Fatty acid metabolism - Staphylococcus lutrae
KEGG pathway slz01212
Organism: Staphylococcus lutrae (Prokaryotes > Bacteria > Bacilli > Staphylococcus)
Genes are placed on KEGG's reference pathway by orthology. The organism may not use every step.
Class: Pathway map

Fatty acid biosynthesis, elongation (module M00083, complete in this genome):
(1) Acetyl-[acyl-carrier protein] + Malonyl-[acyl-carrier protein] => Acetoacetyl-[acp]. Acetyl-[acyl-carrier protein] + Malonyl-[acyl-carrier protein] <=> Acetoacetyl-[acp] + CO2 + Acyl-carrier protein (R04355, EC 2.3.1.179). Catalysed by 3-oxoacyl-[acyl-carrier-protein] synthase II: B5P37_08875.
(2) Acetoacetyl-[acp] => (3R)-3-Hydroxybutanoyl-[acyl-carrier protein]. (3R)-3-Hydroxybutanoyl-[acyl-carrier protein] + NADP+ <=> Acetoacetyl-[acp] + NADPH + H+ (R04533, EC 1.1.1.100). Catalysed by 3-oxoacyl-[acyl-carrier protein] reductase: B5P37_10295, B5P37_10585.
(3) (3R)-3-Hydroxybutanoyl-[acyl-carrier protein] => But-2-enoyl-[acyl-carrier protein]. (3R)-3-Hydroxybutanoyl-[acyl-carrier protein] <=> But-2-enoyl-[acyl-carrier protein] + H2O (R04428, EC 4.2.1.59). Catalysed by 3-hydroxyacyl-[acyl-carrier-protein] dehydratase: B5P37_02500.
(4) But-2-enoyl-[acyl-carrier protein] => Butyryl-[acp]. Butyryl-[acp] + NAD+ <=> But-2-enoyl-[acyl-carrier protein] + NADH + H+ (R04429, EC 1.3.1.9). Catalysed by enoyl-[acyl-carrier protein] reductase I: B5P37_09035. Alternatively: Butyryl-[acp] + NADP+ <=> But-2-enoyl-[acyl-carrier protein] + NADPH + H+ (R04430, EC 1.3.1.10). Catalysed by enoyl-[acyl-carrier protein] reductase I: B5P37_09035.
(5) Butyryl-[acp] + Malonyl-[acyl-carrier protein] => 3-Oxohexanoyl-[acp]. Butyryl-[acp] + Malonyl-[acyl-carrier protein] <=> 3-Oxohexanoyl-[acp] + CO2 + Acyl-carrier protein (R04952, EC 2.3.1.179). Catalysed by 3-oxoacyl-[acyl-carrier-protein] synthase II: B5P37_08875.
(6) 3-Oxohexanoyl-[acp] => (3R)-3-Hydroxyhexanoyl-[acyl-carrier protein]. (3R)-3-Hydroxyhexanoyl-[acyl-carrier protein] + NADP+ <=> 3-Oxohexanoyl-[acp] + NADPH + H+ (R04953, EC 1.1.1.100). Catalysed by 3-oxoacyl-[acyl-carrier protein] reductase: B5P37_10295, B5P37_10585.
(7) (3R)-3-Hydroxyhexanoyl-[acyl-carrier protein] => trans-Hex-2-enoyl-[acp]. (3R)-3-Hydroxyhexanoyl-[acyl-carrier protein] <=> trans-Hex-2-enoyl-[acp] + H2O (R04954, EC 4.2.1.59). Catalysed by 3-hydroxyacyl-[acyl-carrier-protein] dehydratase: B5P37_02500.
(8) trans-Hex-2-enoyl-[acp] => Hexanoyl-[acp]. Hexanoyl-[acp] + NAD+ <=> trans-Hex-2-enoyl-[acp] + NADH + H+ (R04955, EC 1.3.1.9). Catalysed by enoyl-[acyl-carrier protein] reductase I: B5P37_09035. Alternatively: Hexanoyl-[acp] + NADP+ <=> trans-Hex-2-enoyl-[acp] + NADPH + H+ (R04956, EC 1.3.1.10). Catalysed by enoyl-[acyl-carrier protein] reductase I: B5P37_09035.
(9) Hexanoyl-[acp] + Malonyl-[acyl-carrier protein] => 3-Oxooctanoyl-[acp]. Hexanoyl-[acp] + Malonyl-[acyl-carrier protein] <=> 3-Oxooctanoyl-[acp] + CO2 + Acyl-carrier protein (R04957, EC 2.3.1.179). Catalysed by 3-oxoacyl-[acyl-carrier-protein] synthase II: B5P37_08875.
(10) 3-Oxooctanoyl-[acp] => (3R)-3-Hydroxyoctanoyl-[acyl-carrier protein]. (3R)-3-Hydroxyoctanoyl-[acyl-carrier protein] + NADP+ <=> 3-Oxooctanoyl-[acp] + NADPH + H+ (R04536, EC 1.1.1.100). Catalysed by 3-oxoacyl-[acyl-carrier protein] reductase: B5P37_10295, B5P37_10585.
(11) (3R)-3-Hydroxyoctanoyl-[acyl-carrier protein] => trans-Oct-2-enoyl-[acp]. (3R)-3-Hydroxyoctanoyl-[acyl-carrier protein] <=> trans-Oct-2-enoyl-[acp] + H2O (R04537, EC 4.2.1.59). Catalysed by 3-hydroxyacyl-[acyl-carrier-protein] dehydratase: B5P37_02500.
(12) trans-Oct-2-enoyl-[acp] => Octanoyl-[acp]. Octanoyl-[acp] + NAD+ <=> trans-Oct-2-enoyl-[acp] + NADH + H+ (R04958, EC 1.3.1.9). Catalysed by enoyl-[acyl-carrier protein] reductase I: B5P37_09035. Alternatively: Octanoyl-[acp] + NADP+ <=> trans-Oct-2-enoyl-[acp] + NADPH + H+ (R04959, EC 1.3.1.10). Catalysed by enoyl-[acyl-carrier protein] reductase I: B5P37_09035.
(13) Octanoyl-[acp] + Malonyl-[acyl-carrier protein] => 3-Oxodecanoyl-[acp]. Octanoyl-[acp] + Malonyl-[acyl-carrier protein] <=> 3-Oxodecanoyl-[acp] + CO2 + Acyl-carrier protein (R04960, EC 2.3.1.179). Catalysed by 3-oxoacyl-[acyl-carrier-protein] synthase II: B5P37_08875.
(14) 3-Oxodecanoyl-[acp] => (3R)-3-Hydroxydecanoyl-[acyl-carrier protein]. (3R)-3-Hydroxydecanoyl-[acyl-carrier protein] + NADP+ <=> 3-Oxodecanoyl-[acp] + NADPH (R04534, EC 1.1.1.100). Catalysed by 3-oxoacyl-[acyl-carrier protein] reductase: B5P37_10295, B5P37_10585.
(15) (3R)-3-Hydroxydecanoyl-[acyl-carrier protein] => trans-Dec-2-enoyl-[acp]. (3R)-3-Hydroxydecanoyl-[acyl-carrier protein] <=> trans-Dec-2-enoyl-[acp] + H2O (R04535, EC 4.2.1.59). Catalysed by 3-hydroxyacyl-[acyl-carrier-protein] dehydratase: B5P37_02500.
(16) trans-Dec-2-enoyl-[acp] => Decanoyl-[acp]. Decanoyl-[acp] + NAD+ <=> trans-Dec-2-enoyl-[acp] + NADH + H+ (R04961, EC 1.3.1.9). Catalysed by enoyl-[acyl-carrier protein] reductase I: B5P37_09035. Alternatively: Decanoyl-[acp] + NADP+ <=> trans-Dec-2-enoyl-[acp] + NADPH + H+ (R04962, EC 1.3.1.10). Catalysed by enoyl-[acyl-carrier protein] reductase I: B5P37_09035.
(17) Decanoyl-[acp] + Malonyl-[acyl-carrier protein] => 3-Oxododecanoyl-[acp]. Decanoyl-[acp] + Malonyl-[acyl-carrier protein] <=> 3-Oxododecanoyl-[acp] + CO2 + Acyl-carrier protein (R04963, EC 2.3.1.179). Catalysed by 3-oxoacyl-[acyl-carrier-protein] synthase II: B5P37_08875.
(18) 3-Oxododecanoyl-[acp] => (3R)-3-Hydroxydodecanoyl-[acyl-carrier protein]. (3R)-3-Hydroxydodecanoyl-[acyl-carrier protein] + NADP+ <=> 3-Oxododecanoyl-[acp] + NADPH + H+ (R04964, EC 1.1.1.100). Catalysed by 3-oxoacyl-[acyl-carrier protein] reductase: B5P37_10295, B5P37_10585.
(19) (3R)-3-Hydroxydodecanoyl-[acyl-carrier protein] => trans-Dodec-2-enoyl-[acp]. (3R)-3-Hydroxydodecanoyl-[acyl-carrier protein] <=> trans-Dodec-2-enoyl-[acp] + H2O (R04965, EC 4.2.1.59). Catalysed by 3-hydroxyacyl-[acyl-carrier-protein] dehydratase: B5P37_02500.
(20) trans-Dodec-2-enoyl-[acp] => Dodecanoyl-[acyl-carrier protein]. Dodecanoyl-[acyl-carrier protein] + NAD+ <=> trans-Dodec-2-enoyl-[acp] + NADH + H+ (R04724, EC 1.3.1.9). Catalysed by enoyl-[acyl-carrier protein] reductase I: B5P37_09035. Alternatively: Dodecanoyl-[acyl-carrier protein] + NADP+ <=> trans-Dodec-2-enoyl-[acp] + NADPH + H+ (R04725, EC 1.3.1.10). Catalysed by enoyl-[acyl-carrier protein] reductase I: B5P37_09035.
(21) Dodecanoyl-[acyl-carrier protein] + Malonyl-[acyl-carrier protein] => 3-Oxotetradecanoyl-[acp]. Dodecanoyl-[acyl-carrier protein] + Malonyl-[acyl-carrier protein] <=> 3-Oxotetradecanoyl-[acp] + CO2 + Acyl-carrier protein (R04726, EC 2.3.1.179). Catalysed by 3-oxoacyl-[acyl-carrier-protein] synthase II: B5P37_08875.
(22) 3-Oxotetradecanoyl-[acp] => (3R)-3-Hydroxytetradecanoyl-[acyl-carrier protein]. (3R)-3-Hydroxytetradecanoyl-[acyl-carrier protein] + NADP+ <=> 3-Oxotetradecanoyl-[acp] + NADPH + H+ (R04566, EC 1.1.1.100). Catalysed by 3-oxoacyl-[acyl-carrier protein] reductase: B5P37_10295, B5P37_10585.
(23) (3R)-3-Hydroxytetradecanoyl-[acyl-carrier protein] => trans-Tetradec-2-enoyl-[acp]. (3R)-3-Hydroxytetradecanoyl-[acyl-carrier protein] <=> trans-Tetradec-2-enoyl-[acp] + H2O (R04568, EC 4.2.1.59). Catalysed by 3-hydroxyacyl-[acyl-carrier-protein] dehydratase: B5P37_02500.
(24) trans-Tetradec-2-enoyl-[acp] => Tetradecanoyl-[acp]. Tetradecanoyl-[acp] + NAD+ <=> trans-Tetradec-2-enoyl-[acp] + NADH + H+ (R04966, EC 1.3.1.9). Catalysed by enoyl-[acyl-carrier protein] reductase I: B5P37_09035. Alternatively: Tetradecanoyl-[acp] + NADP+ <=> trans-Tetradec-2-enoyl-[acp] + NADPH + H+ (R04967, EC 1.3.1.10). Catalysed by enoyl-[acyl-carrier protein] reductase I: B5P37_09035.
(25) Tetradecanoyl-[acp] + Malonyl-[acyl-carrier protein] => 3-Oxohexadecanoyl-[acp]. Tetradecanoyl-[acp] + Malonyl-[acyl-carrier protein] <=> 3-Oxohexadecanoyl-[acp] + CO2 + Acyl-carrier protein (R04968, EC 2.3.1.179). Catalysed by 3-oxoacyl-[acyl-carrier-protein] synthase II: B5P37_08875.
(26) 3-Oxohexadecanoyl-[acp] => (3R)-3-Hydroxypalmitoyl-[acyl-carrier protein]. (3R)-3-Hydroxypalmitoyl-[acyl-carrier protein] + NADP+ <=> 3-Oxohexadecanoyl-[acp] + NADPH + H+ (R04543, EC 1.1.1.100). Catalysed by 3-oxoacyl-[acyl-carrier protein] reductase: B5P37_10295, B5P37_10585.
(27) (3R)-3-Hydroxypalmitoyl-[acyl-carrier protein] => trans-Hexadec-2-enoyl-[acp]. (3R)-3-Hydroxypalmitoyl-[acyl-carrier protein] <=> trans-Hexadec-2-enoyl-[acp] + H2O (R04544, EC 4.2.1.59). Catalysed by 3-hydroxyacyl-[acyl-carrier-protein] dehydratase: B5P37_02500.
(28) trans-Hexadec-2-enoyl-[acp] => Hexadecanoyl-[acp]. Hexadecanoyl-[acp] + NAD+ <=> trans-Hexadec-2-enoyl-[acp] + NADH + H+ (R04969, EC 1.3.1.9). Catalysed by enoyl-[acyl-carrier protein] reductase I: B5P37_09035. Alternatively: Hexadecanoyl-[acp] + NADP+ <=> trans-Hexadec-2-enoyl-[acp] + NADPH + H+ (R04970, EC 1.3.1.10). Catalysed by enoyl-[acyl-carrier protein] reductase I: B5P37_09035.

Fatty acid biosynthesis, initiation (module M00082, partly present):
(1) Acetyl-CoA => Malonyl-CoA. ATP + Acetyl-CoA + HCO3- <=> ADP + Orthophosphate + Malonyl-CoA (R00742, EC 6.4.1.2). Catalysed by acetyl-CoA carboxylase, biotin carboxylase subunit: B5P37_00365, B5P37_11680; acetyl-CoA carboxylase carboxyl transferase subunit alpha: B5P37_00775; acetyl-CoA carboxylase biotin carboxyl carrier protein: B5P37_00370, B5P37_11685.
(2) Malonyl-CoA => Malonyl-[acyl-carrier protein]. Malonyl-CoA + Acyl-carrier protein <=> CoA + Malonyl-[acyl-carrier protein] (R01626, EC 2.3.1.39). Catalysed by [acyl-carrier-protein] S-malonyltransferase: B5P37_10290.
(3) From the substrate of step 1: Acetyl-CoA => Acetyl-[acyl-carrier protein]. Reaction R01624. No gene is listed for this step.
(4) Acetyl-[acyl-carrier protein] + Malonyl-[acyl-carrier protein] => Acetoacetyl-[acp]. Reaction R04355 (B5P37_08875), as in step 1 of module M00083.
- Alternative to steps 3-4: Acetyl-CoA + Malonyl-[acyl-carrier protein] => Acetoacetyl-[acp]. Acetyl-CoA + Malonyl-[acyl-carrier protein] <=> Acetoacetyl-[acp] + CoA + CO2 (R10707, EC 2.3.1.180). Catalysed by 3-oxoacyl-[acyl-carrier-protein] synthase III: B5P37_08870.

Further reactions:
- (S)-3-Hydroxyhexadecanoyl-CoA <=> 3-Oxopalmitoyl-CoA. (S)-3-Hydroxyhexadecanoyl-CoA + NAD+ <=> 3-Oxopalmitoyl-CoA + NADH + H+ (R04737, EC 1.1.1.35). Catalysed by 3-hydroxyacyl-CoA dehydrogenase: B5P37_05160.
- 3-Oxopalmitoyl-CoA <=> Tetradecanoyl-CoA + Acetyl-CoA. Tetradecanoyl-CoA + Acetyl-CoA <=> CoA + 3-Oxopalmitoyl-CoA (R03991, EC 2.3.1.16). Catalysed by acetyl-CoA acyltransferase: B5P37_05165.
- (S)-3-Hydroxytetradecanoyl-CoA <=> 3-Oxotetradecanoyl-CoA. (S)-3-Hydroxytetradecanoyl-CoA + NAD+ <=> 3-Oxotetradecanoyl-CoA + NADH (R04739, EC 1.1.1.35). Catalysed by 3-hydroxyacyl-CoA dehydrogenase: B5P37_05160.
- 3-Oxotetradecanoyl-CoA <=> Lauroyl-CoA + Acetyl-CoA. Lauroyl-CoA + Acetyl-CoA <=> CoA + 3-Oxotetradecanoyl-CoA (R03858, EC 2.3.1.16). Catalysed by acetyl-CoA acyltransferase: B5P37_05165.
- (S)-3-Hydroxydodecanoyl-CoA <=> 3-Oxododecanoyl-CoA. (S)-3-Hydroxydodecanoyl-CoA + NAD+ <=> 3-Oxododecanoyl-CoA + NADH + H+ (R04741, EC 1.1.1.35). Catalysed by 3-hydroxyacyl-CoA dehydrogenase: B5P37_05160.
- 3-Oxododecanoyl-CoA <=> Decanoyl-CoA + Acetyl-CoA. Decanoyl-CoA + Acetyl-CoA <=> CoA + 3-Oxododecanoyl-CoA (R04742, EC 2.3.1.16). Catalysed by acetyl-CoA acyltransferase: B5P37_05165.
- (S)-Hydroxydecanoyl-CoA <=> 3-Oxodecanoyl-CoA. (S)-Hydroxydecanoyl-CoA + NAD+ <=> 3-Oxodecanoyl-CoA + NADH + H+ (R04743, EC 1.1.1.35). Catalysed by 3-hydroxyacyl-CoA dehydrogenase: B5P37_05160.
- 3-Oxodecanoyl-CoA <=> Octanoyl-CoA + Acetyl-CoA. Octanoyl-CoA + Acetyl-CoA <=> CoA + 3-Oxodecanoyl-CoA (R03778, EC 2.3.1.16). Catalysed by acetyl-CoA acyltransferase: B5P37_05165.
- (S)-3-Hydroxyoctanoyl-CoA <=> 3-Oxooctanoyl-CoA. (S)-3-Hydroxyoctanoyl-CoA + NAD+ <=> 3-Oxooctanoyl-CoA + NADH + H+ (R04745, EC 1.1.1.35). Catalysed by 3-hydroxyacyl-CoA dehydrogenase: B5P37_05160.
- 3-Oxooctanoyl-CoA <=> Hexanoyl-CoA + Acetyl-CoA. Hexanoyl-CoA + Acetyl-CoA <=> CoA + 3-Oxooctanoyl-CoA (R04747, EC 2.3.1.16). Catalysed by acetyl-CoA acyltransferase: B5P37_05165.
- (S)-Hydroxyhexanoyl-CoA <=> 3-Oxohexanoyl-CoA. (S)-Hydroxyhexanoyl-CoA + NAD+ <=> 3-Oxohexanoyl-CoA + NADH + H+ (R04748, EC 1.1.1.35). Catalysed by 3-hydroxyacyl-CoA dehydrogenase: B5P37_05160.
- 3-Oxohexanoyl-CoA <=> Butanoyl-CoA + Acetyl-CoA. Acetyl-CoA + Butanoyl-CoA <=> CoA + 3-Oxohexanoyl-CoA (R01177, EC 2.3.1.16, 2.3.1.9). Catalysed by acetyl-CoA C-acetyltransferase: B5P37_07315; acetyl-CoA acyltransferase: B5P37_05165.
- (S)-3-Hydroxybutanoyl-CoA <=> Acetoacetyl-CoA. (S)-3-Hydroxybutanoyl-CoA + NAD+ <=> Acetoacetyl-CoA + NADH + H+ (R01975, EC 1.1.1.35). Catalysed by 3-hydroxyacyl-CoA dehydrogenase: B5P37_05160.
- Acetoacetyl-CoA <=> Acetyl-CoA. 2 Acetyl-CoA <=> CoA + Acetoacetyl-CoA (R00238, EC 2.3.1.16, 2.3.1.9). Catalysed by acetyl-CoA C-acetyltransferase: B5P37_07315; acetyl-CoA acyltransferase: B5P37_05165.
- Hexadecanoic acid => Palmitoyl-CoA. ATP + Hexadecanoic acid + CoA <=> AMP + Palmitoyl-CoA + Diphosphate (R01280, EC 6.2.1.3). Catalysed by long-chain-fatty-acid---CoA ligase: B5P37_05150, B5P37_07310.
- Hexadecanoyl-[acp] => 3-Oxostearoyl-[acp]. Hexadecanoyl-[acp] + Malonyl-[acyl-carrier protein] <=> 3-Oxostearoyl-[acp] + Acyl-carrier protein + CO2 (R07762, EC 2.3.1.179). Catalysed by 3-oxoacyl-[acyl-carrier-protein] synthase II: B5P37_08875.
- 3-Oxostearoyl-[acp] => (3R)-3-Hydroxyoctadecanoyl-[acyl-carrier protein]. 3-Oxostearoyl-[acp] + NADPH + H+ <=> (3R)-3-Hydroxyoctadecanoyl-[acyl-carrier protein] + NADP+ (R07763, EC 1.1.1.100). Catalysed by 3-oxoacyl-[acyl-carrier protein] reductase: B5P37_10295, B5P37_10585.
- (3R)-3-Hydroxyoctadecanoyl-[acyl-carrier protein] => (2E)-Octadecenoyl-[acp]. (3R)-3-Hydroxyoctadecanoyl-[acyl-carrier protein] <=> (2E)-Octadecenoyl-[acp] + H2O (R07764, EC 2.3.1.-, 4.2.1.-). Catalysed by 3-hydroxyacyl-[acyl-carrier-protein] dehydratase: B5P37_02500.
- (2E)-Octadecenoyl-[acp] => Octadecanoyl-[acyl-carrier protein]. (2E)-Octadecenoyl-[acp] + NADH + H+ <=> Octadecanoyl-[acyl-carrier protein] + NAD+ (R07765, EC 1.3.1.9). Catalysed by enoyl-[acyl-carrier protein] reductase I: B5P37_09035.

Modules complete in this genome:
- beta-Oxidation, acyl-CoA synthesis (M00086)
- Fatty acid biosynthesis, elongation (M00083)
